Transport, periplasmatic in Escherichia coli O104 H4 str 11 02281 (part 4 of 6)
Subsystem of AGORA2 Escherichia coli O104 H4 str 11 02281, a genome-scale metabolic model of Escherichia coli O104 H4 str 11 02281, version 2.01. It holds 1159 reactions.

578. Glycine betaine transport via ABC system, periplasmatic (GLYBabcpp)
   ATP [cytosol] + glycine betaine [periplasm] + H2O [cytosol] => ADP [cytosol] + glycine betaine [cytosol] + H+ [cytosol] + phosphate [cytosol]

579. Glycine betaine transport via proton symport, reversible, periplasmatic (GLYBt2rpp)
   glycine betaine [periplasm] + H+ [periplasm] <=> glycine betaine [cytosol] + H+ [cytosol]

580. Glycerol 3-phosphate diffusion extracellular to periplasm (GLYC3Ptex)
   Glycerol 3-phosphate [extracellular space] <=> Glycerol 3-phosphate [periplasm]

581. sn-Glycerol 3-phosphate transport via ABC system, periplasmatic (GLYC3Pabcpp), EC 3.6.3.20
   ATP [cytosol] + Glycerol 3-phosphate [periplasm] + H2O [cytosol] => ADP [cytosol] + Glycerol 3-phosphate [cytosol] + H+ [cytosol] + phosphate [cytosol]

582. glycerol-3-phosphate transport in via proton symport irreversible, periplasmatic (GLYC3Ptipp)
   Glycerol 3-phosphate [periplasm] + H+ [periplasm] => Glycerol 3-phosphate [cytosol] + H+ [cytosol]

583. glycolate diffusion extracellular to periplasm (GLYCLTtex)
   glycolate [extracellular space] <=> glycolate [periplasm]

584. glycolate transport via proton symport, reversible, periplasmatic (GLYCLTt2rpp)
   glycolate [periplasm] + H+ [periplasm] <=> glycolate [cytosol] + H+ [cytosol]

585. Gly-Cys diffusion extracellular to periplasm (GLYCYStex)
   Gly-Cys [extracellular space] <=> Gly-Cys [periplasm]

586. Gly-Cys ABC transporter, periplasmatic (GLYCYSabcpp)
   ATP [cytosol] + Gly-Cys [periplasm] + H2O [cytosol] => ADP [cytosol] + Gly-Cys [cytosol] + H+ [cytosol] + phosphate [cytosol]

587. Glycerol diffusion extracellular to periplasm (GLYCtex)
   Glycerol [extracellular space] <=> Glycerol [periplasm]

588. Glycerol Transport via Channel, periplasmatic (GLYCtpp)
   Glycerol [cytosol] <=> Glycerol [periplasm]

589. Glycyl-L-glutamine diffusion extracellular to periplasm (GLYGLNtex)
   Glycyl-L-glutamine [extracellular space] <=> Glycyl-L-glutamine [periplasm]

590. Glycyl-L-glutamine transport via ABC system, periplasmatic (GLYGLNabcpp)
   ATP [cytosol] + Glycyl-L-glutamine [periplasm] + H2O [cytosol] => ADP [cytosol] + Glycyl-L-glutamine [cytosol] + H+ [cytosol] + phosphate [cytosol]

591. Glycyl-L-glutamate diffusion extracellular to periplasm (GLYGLUtex)
   Glycyl-L-glutamate [extracellular space] <=> Glycyl-L-glutamate [periplasm]

592. Glycyl-L-glutamate transport via ABC system, periplasmatic (GLYGLUabcpp)
   ATP [cytosol] + Glycyl-L-glutamate [periplasm] + H2O [cytosol] => ADP [cytosol] + Glycyl-L-glutamate [cytosol] + H+ [cytosol] + phosphate [cytosol]

593. Glycylleucine diffusion extracellular to periplasm (GLYLEUtex)
   Glycylleucine [extracellular space] <=> Glycylleucine [periplasm]

594. Transport of Glycylleucine by the Apical Pept1 Amino Acid Transporters, periplasmatic (GLYLEUPEPT1tcpp)
   Glycylleucine [periplasm] + H+ [periplasm] => Glycylleucine [cytosol] + H+ [cytosol]

595. Glycyl-L-methionine diffusion extracellular to periplasm (GLYMETtex)
   Glycyl-L-methionine [extracellular space] <=> Glycyl-L-methionine [periplasm]

596. Glycyl-L-methionine transport via ABC system, periplasmatic (GLYMETabcpp)
   ATP [cytosol] + Glycyl-L-methionine [periplasm] + H2O [cytosol] => ADP [cytosol] + Glycyl-L-methionine [cytosol] + H+ [cytosol] + phosphate [cytosol]

597. Glycylphenylalanine diffusion extracellular to periplasm (GLYPHEtex)
   Glycylphenylalanine [extracellular space] <=> Glycylphenylalanine [periplasm]

598. Glycyl-L-phenylalanine transport via ABC system, periplasmatic (GLYPHEabcpp)
   ATP [cytosol] + Glycylphenylalanine [periplasm] + H2O [cytosol] => ADP [cytosol] + Glycylphenylalanine [cytosol] + H+ [cytosol] + phosphate [cytosol]

599. Glycylproline diffusion extracellular to periplasm (GLYPROtex)
   Glycylproline [extracellular space] <=> Glycylproline [periplasm]

600. Glycyl-L-proline transport via ABC system, periplasmatic (GLYPROabcpp)
   ATP [cytosol] + Glycylproline [periplasm] + H2O [cytosol] => ADP [cytosol] + Glycylproline [cytosol] + H+ [cytosol] + phosphate [cytosol]

601. Glycyl-L-tyrosine diffusion extracellular to periplasm (GLYTYRtex)
   Glycyl-L-tyrosine [extracellular space] <=> Glycyl-L-tyrosine [periplasm]

602. Glycyl-L-tyrosine transport via ABC system, periplasmatic (GLYTYRabcpp)
   ATP [cytosol] + Glycyl-L-tyrosine [periplasm] + H2O [cytosol] => ADP [cytosol] + Glycyl-L-tyrosine [cytosol] + H+ [cytosol] + phosphate [cytosol]

603. Glycine diffusion extracellular to periplasm (GLYtex)
   Glycine [extracellular space] <=> Glycine [periplasm]

604. Glycine Reversible Transport via Proton Symport, periplasmatic (GLYt2rpp)
   Glycine [periplasm] + H+ [periplasm] <=> Glycine [cytosol] + H+ [cytosol]

605. Gemfibrozil 1-O-Beta-Glucuronide diffusion extracellular to periplasm (GMFL_GLCtex)
   Gemfibrozil 1-O-Beta-Glucuronide [extracellular space] <=> Gemfibrozil 1-O-Beta-Glucuronide [periplasm]

606. Glucuronate transport in via proton symport Gemfibrozil 1-O-Beta-Glucuronide, periplasmatic (GMFL_GLCt2pp)
   Gemfibrozil 1-O-Beta-Glucuronide [periplasm] + H+ [periplasm] => Gemfibrozil 1-O-Beta-Glucuronide [cytosol] + H+ [cytosol]

607. M3 Glucuronide diffusion extracellular to periplasm (GMFL_MIII_GLCtex)
   M3 Glucuronide [extracellular space] <=> M3 Glucuronide [periplasm]

608. Glucuronate transport in via proton symport M3 Glucuronide, periplasmatic (GMFL_MIII_GLCt2pp)
   M3 Glucuronide [periplasm] + H+ [periplasm] => M3 Glucuronide [cytosol] + H+ [cytosol]

609. beta-glucuronidase reaction product export Gemfibrozil M3 (Benzoic Acid Metabolite), periplasmatic (GMFL_MIIItepp)
   Gemfibrozil M3 (Benzoic Acid Metabolite) [cytosol] => Gemfibrozil M3 (Benzoic Acid Metabolite) [periplasm]

610. Gemfibrozil M3 (Benzoic Acid Metabolite) diffusion extracellular to periplasm (GMFL_MIIItex)
   Gemfibrozil M3 (Benzoic Acid Metabolite) [extracellular space] <=> Gemfibrozil M3 (Benzoic Acid Metabolite) [periplasm]

611. M2 Glucuronide diffusion extracellular to periplasm (GMFL_MII_GLCtex)
   M2 Glucuronide [extracellular space] <=> M2 Glucuronide [periplasm]

612. Glucuronate transport in via proton symport M2 Glucuronide, periplasmatic (GMFL_MII_GLCt2pp)
   M2 Glucuronide [periplasm] + H+ [periplasm] => M2 Glucuronide [cytosol] + H+ [cytosol]

613. beta-glucuronidase reaction product export Gemfibrozil M2 (Benzyl Alcohol Metabolite), periplasmatic (GMFL_MIItepp)
   Gemfibrozil M2 (Benzyl Alcohol Metabolite) [cytosol] => Gemfibrozil M2 (Benzyl Alcohol Metabolite) [periplasm]

614. Gemfibrozil M2 (Benzyl Alcohol Metabolite) diffusion extracellular to periplasm (GMFL_MIItex)
   Gemfibrozil M2 (Benzyl Alcohol Metabolite) [extracellular space] <=> Gemfibrozil M2 (Benzyl Alcohol Metabolite) [periplasm]

615. M1 Glucuronide diffusion extracellular to periplasm (GMFL_MI_GLCtex)
   M1 Glucuronide [extracellular space] <=> M1 Glucuronide [periplasm]

616. Glucuronate transport in via proton symport M1 Glucuronide, periplasmatic (GMFL_MI_GLCt2pp)
   M1 Glucuronide [periplasm] + H+ [periplasm] => M1 Glucuronide [cytosol] + H+ [cytosol]

617. beta-glucuronidase reaction product export Gemfibrozil M1 (4-Ring Hydroxylated Metabolite), periplasmatic (GMFL_MItepp)
   Gemfibrozil M1 (4-Ring Hydroxylated Metabolite) [cytosol] => Gemfibrozil M1 (4-Ring Hydroxylated Metabolite) [periplasm]

618. Gemfibrozil M1 (4-Ring Hydroxylated Metabolite) diffusion extracellular to periplasm (GMFL_MItex)
   Gemfibrozil M1 (4-Ring Hydroxylated Metabolite) [extracellular space] <=> Gemfibrozil M1 (4-Ring Hydroxylated Metabolite) [periplasm]

619. beta-glucuronidase reaction product export Gemfibrozil, periplasmatic (GMFLtepp)
   Gemfibrozil [cytosol] => Gemfibrozil [periplasm]

620. Gemfibrozil diffusion extracellular to periplasm (GMFLtex)
   Gemfibrozil [extracellular space] <=> Gemfibrozil [periplasm]

621. Guanosine diffusion extracellular to periplasm (GSNtex)
   Guanosine [extracellular space] <=> Guanosine [periplasm]

622. Guanosine Transport in via Proton Symport Reversible, periplasmatic (GSNt2rpp)
   Guanosine [periplasm] + H+ [periplasm] <=> Guanosine [cytosol] + H+ [cytosol]

623. glucuronide-thiomethyl-acetaminophen conjugate diffusion extracellular to periplasm (GTACMPtex)
   glucuronide-thiomethyl-acetaminophen conjugate [extracellular space] <=> glucuronide-thiomethyl-acetaminophen conjugate [periplasm]

624. Glucuronate transport in via proton symport glucuronide-thiomethyl-acetaminophen conjugate, periplasmatic (GTACMPt2pp)
   glucuronide-thiomethyl-acetaminophen conjugate [periplasm] + H+ [periplasm] => glucuronide-thiomethyl-acetaminophen conjugate [cytosol] + H+ [cytosol]

625. Water diffusion extracellular to periplasm (H2Otex)
   H2O [extracellular space] <=> H2O [periplasm]

626. H2O Transport via Diffusion, periplasmatic (H2Otpp)
   H2O [periplasm] <=> H2O [cytosol]

627. hydrogen transport, periplasmatic (H2tdpp)
   Hydrogen [cytosol] <=> Hydrogen [periplasm]

628. Hydrogen diffusion extracellular to periplasm (H2tex)
   Hydrogen [extracellular space] <=> Hydrogen [periplasm]

629. Hexadecanoate (n-C16:0) diffusion extracellular to periplasm (HDCAtex)
   Hexadecanoate (n-C16:0) [extracellular space] <=> Hexadecanoate (n-C16:0) [periplasm]

630. Hexadecanoate transport via proton symport, periplasmatic (HDCAt2pp)
   H+ [periplasm] + Hexadecanoate (n-C16:0) [periplasm] => H+ [cytosol] + Hexadecanoate (n-C16:0) [cytosol]

631. hexanesulfonate diffusion extracellular to periplasm (HEXStex)
   hexanesulfonate [extracellular space] <=> hexanesulfonate [periplasm]

632. hexanesulfonate transport via ABC system, periplasmatic (HEXSabcpp)
   ATP [cytosol] + H2O [cytosol] + hexanesulfonate [periplasm] => ADP [cytosol] + H+ [cytosol] + hexanesulfonate [cytosol] + phosphate [cytosol]

633. Mercury (Hg+2) ABC transporter, periplasmatic (HG2abcpp)
   ATP [cytosol] + H2O [cytosol] + Hg2+ [cytosol] => ADP [cytosol] + H+ [cytosol] + Hg2+ [periplasm] + phosphate [cytosol]

634. Hg2+ diffusion extracellular to periplasm (HG2tex)
   Hg2+ [extracellular space] <=> Hg2+ [periplasm]

635. L-histidine diffusion extracellular to periplasm (HIS_Ltex)
   L-histidine [extracellular space] <=> L-histidine [periplasm]

636. Transport of L-Histidine by Y+ Transporter, periplasmatic (HISCAT1pp)
   L-histidine [cytosol] <=> L-histidine [periplasm]

637. L-histidine transport via ABC system, periplasmatic (HISabcpp), EC 3.6.3.21
   ATP [cytosol] + H2O [cytosol] + L-histidine [periplasm] => ADP [cytosol] + H+ [cytosol] + L-histidine [cytosol] + phosphate [cytosol]

638. L histidine transport in via proton symport, periplasmatic (HISt2pp)
   H+ [periplasm] + L-histidine [periplasm] => H+ [cytosol] + L-histidine [cytosol]

639. Hesperetin 3,7-Diglucuronide diffusion extracellular to periplasm (HST_37_DIGLCtex)
   Hesperetin 3,7-Diglucuronide [extracellular space] <=> Hesperetin 3,7-Diglucuronide [periplasm]

640. Glucuronate transport in via proton symport Hesperetin 3 7-Diglucuronide, periplasmatic (HST_37_DIGLCt2pp)
   H+ [periplasm] + Hesperetin 3,7-Diglucuronide [periplasm] => H+ [cytosol] + Hesperetin 3,7-Diglucuronide [cytosol]

641. Hesperetin 3-O-Glucuronide 7-Sulfate diffusion extracellular to periplasm (HST_3GLC_7Stex)
   Hesperetin 3-O-Glucuronide 7-Sulfate [extracellular space] <=> Hesperetin 3-O-Glucuronide 7-Sulfate [periplasm]

642. Glucuronate transport in via proton symport Hesperetin 3-O-Glucuronide 7-Sulfate, periplasmatic (HST_3GLC_7St2pp)
   H+ [periplasm] + Hesperetin 3-O-Glucuronide 7-Sulfate [periplasm] => H+ [cytosol] + Hesperetin 3-O-Glucuronide 7-Sulfate [cytosol]

643. Hesperetin 3-O-Glucuronide (Aglycone Of Hesperidin) diffusion extracellular to periplasm (HST_3_GLCtex)
   Hesperetin 3-O-Glucuronide (Aglycone Of Hesperidin) [extracellular space] <=> Hesperetin 3-O-Glucuronide (Aglycone Of Hesperidin) [periplasm]

644. Glucuronate transport in via proton symport Hesperetin 3-O-Glucuronide (Aglycone Of Hesperidin), periplasmatic (HST_3_GLCt2pp)
   H+ [periplasm] + Hesperetin 3-O-Glucuronide (Aglycone Of Hesperidin) [periplasm] => H+ [cytosol] + Hesperetin 3-O-Glucuronide (Aglycone Of Hesperidin) [cytosol]

645. beta-glucuronidase reaction product export Hesperetin 3-O-Glucuronide (Aglycone Of Hesperidin), periplasmatic (HST_3_GLCtepp)
   Hesperetin 3-O-Glucuronide (Aglycone Of Hesperidin) [cytosol] => Hesperetin 3-O-Glucuronide (Aglycone Of Hesperidin) [periplasm]

646. beta-glucuronidase reaction product export Hesperetin 3-O-Sulfate, periplasmatic (HST_3_Stepp)
   Hesperetin 3-O-Sulfate [cytosol] => Hesperetin 3-O-Sulfate [periplasm]

647. Hesperetin 3-O-Sulfate diffusion extracellular to periplasm (HST_3_Stex)
   Hesperetin 3-O-Sulfate [extracellular space] <=> Hesperetin 3-O-Sulfate [periplasm]

648. Hesperetin 7-O-Glucuronide 3-Sulfate diffusion extracellular to periplasm (HST_7GLC_3Stex)
   Hesperetin 7-O-Glucuronide 3-Sulfate [extracellular space] <=> Hesperetin 7-O-Glucuronide 3-Sulfate [periplasm]

649. Glucuronate transport in via proton symport Hesperetin 7-O-Glucuronide 3-Sulfate, periplasmatic (HST_7GLC_3St2pp)
   H+ [periplasm] + Hesperetin 7-O-Glucuronide 3-Sulfate [periplasm] => H+ [cytosol] + Hesperetin 7-O-Glucuronide 3-Sulfate [cytosol]

650. Hesperetin 7-O-Glucuronide (Aglycone Of Hesperidin) diffusion extracellular to periplasm (HST_7_GLCtex)
   Hesperetin 7-O-Glucuronide (Aglycone Of Hesperidin) [extracellular space] <=> Hesperetin 7-O-Glucuronide (Aglycone Of Hesperidin) [periplasm]

651. Glucuronate transport in via proton symport Hesperetin 7-O-Glucuronide (Aglycone Of Hesperidin), periplasmatic (HST_7_GLCt2pp)
   H+ [periplasm] + Hesperetin 7-O-Glucuronide (Aglycone Of Hesperidin) [periplasm] => H+ [cytosol] + Hesperetin 7-O-Glucuronide (Aglycone Of Hesperidin) [cytosol]

652. beta-glucuronidase reaction product export Hesperetin 7-O-Glucuronide (Aglycone Of Hesperidin), periplasmatic (HST_7_GLCtepp)
   Hesperetin 7-O-Glucuronide (Aglycone Of Hesperidin) [cytosol] => Hesperetin 7-O-Glucuronide (Aglycone Of Hesperidin) [periplasm]

653. beta-glucuronidase reaction product export Hesperetin 7-O-Sulfate, periplasmatic (HST_7_Stepp)
   Hesperetin 7-O-Sulfate [cytosol] => Hesperetin 7-O-Sulfate [periplasm]

654. Hesperetin 7-O-Sulfate diffusion extracellular to periplasm (HST_7_Stex)
   Hesperetin 7-O-Sulfate [extracellular space] <=> Hesperetin 7-O-Sulfate [periplasm]

655. beta-glucuronidase reaction product export Hesperetin, periplasmatic (HSTtepp)
   Hesperetin [cytosol] => Hesperetin [periplasm]

656. Hesperetin diffusion extracellular to periplasm (HSTtex)
   Hesperetin [extracellular space] <=> Hesperetin [periplasm]

657. Hypoxanthine diffusion extracellular to periplasm (HXANtex)
   Hypoxanthine [extracellular space] <=> Hypoxanthine [periplasm]

658. Hypoxanthine transport irreversible, periplasmatic (HYXNtipp)
   Hypoxanthine [periplasm] => Hypoxanthine [cytosol]

659. proton diffusion extracellular to periplasm (Htex)
   H+ [extracellular space] <=> H+ [periplasm]

660. ibuprofen acyl glucuronide diffusion extracellular to periplasm (IBUPGLUCtex)
   ibuprofen acyl glucuronide [extracellular space] <=> ibuprofen acyl glucuronide [periplasm]

661. Glucuronate transport in via proton symport ibuprofen acyl glucuronide, periplasmatic (IBUPGLUCt2pp)
   H+ [periplasm] + ibuprofen acyl glucuronide [periplasm] => H+ [cytosol] + ibuprofen acyl glucuronide [cytosol]

662. beta-glucuronidase reaction product export ibuprofen-S, periplasmatic (IBUP_Stepp)
   ibuprofen-S [cytosol] => ibuprofen-S [periplasm]

663. ibuprofen-S diffusion extracellular to periplasm (IBUP_Stex)
   ibuprofen-S [extracellular space] <=> ibuprofen-S [periplasm]

664. L-Idonate diffusion extracellular to periplasm (IDON_Ltex)
   L-Idonate [extracellular space] <=> L-Idonate [periplasm]

665. L-idonate transport via proton symport, reversible, periplasmatic (IDONt2rpp), EC 3.6.3
   H+ [periplasm] + L-Idonate [periplasm] <=> H+ [cytosol] + L-Idonate [cytosol]

666. L-isoleucine diffusion extracellular to periplasm (ILE_Ltex)
   L-isoleucine [extracellular space] <=> L-isoleucine [periplasm]

667. L-isoleucine transport via ABC system, periplasmatic (ILEabcpp)
   ATP [cytosol] + H2O [cytosol] + L-isoleucine [periplasm] => ADP [cytosol] + H+ [cytosol] + L-isoleucine [cytosol] + phosphate [cytosol]

668. L-isoleucine reversible transport via proton symport, periplasmatic (ILEt2rpp)
   H+ [periplasm] + L-isoleucine [periplasm] <=> H+ [cytosol] + L-isoleucine [cytosol]

669. Transport of L-Isoleucine  via Sodium Symport, periplasmatic (ILEt4pp)
   L-isoleucine [periplasm] + Sodium [periplasm] => L-isoleucine [cytosol] + Sodium [cytosol]

670. Indomethacin Glucuronide diffusion extracellular to periplasm (IMN_GLCtex)
   Indomethacin Glucuronide [extracellular space] <=> Indomethacin Glucuronide [periplasm]

671. Glucuronate transport in via proton symport Indomethacin Glucuronide, periplasmatic (IMN_GLCt2pp)
   H+ [periplasm] + Indomethacin Glucuronide [periplasm] => H+ [cytosol] + Indomethacin Glucuronide [cytosol]

672. beta-glucuronidase reaction product export Indomethacin, periplasmatic (IMNtepp)
   Indomethacin [cytosol] => Indomethacin [periplasm]

673. Indomethacin diffusion extracellular to periplasm (IMNtex)
   Indomethacin [extracellular space] <=> Indomethacin [periplasm]

674. indole-3-acetate diffusion extracellular to periplasm (IND3ACtex)
   indole-3-acetate [extracellular space] <=> indole-3-acetate [periplasm]

675. Indole-3-acetate transport in via proton symport reversible, periplasmatic (IND3ACt2rpp)
   H+ [periplasm] + indole-3-acetate [periplasm] <=> H+ [cytosol] + indole-3-acetate [cytosol]

676. Indole diffusion extracellular to periplasm (INDOLEtex)
   Indole [extracellular space] <=> Indole [periplasm]

677. Indole transport via proton symport, reversible, periplasmatic (INDOLEt2rpp)
   H+ [periplasm] + Indole [periplasm] <=> H+ [cytosol] + Indole [cytosol]

678. Inosine diffusion extracellular to periplasm (INStex)
   Inosine [extracellular space] <=> Inosine [periplasm]

679. Inosine Transport in via Proton Symport, Reversible, periplasmatic (INSt2pp)
   H+ [periplasm] + Inosine [periplasm] <=> H+ [cytosol] + Inosine [cytosol]

680. Indanyl Glucuronide M1 diffusion extracellular to periplasm (INV_M1tex)
   Indanyl Glucuronide M1 [extracellular space] <=> Indanyl Glucuronide M1 [periplasm]

681. Glucuronate transport in via proton symport Indanyl Glucuronide M1, periplasmatic (INV_M1t2pp)
   H+ [periplasm] + Indanyl Glucuronide M1 [periplasm] => H+ [cytosol] + Indanyl Glucuronide M1 [cytosol]

682. beta-glucuronidase reaction product export Indinavir, periplasmatic (INVtepp)
   Indinavir [cytosol] => Indinavir [periplasm]

683. Indinavir diffusion extracellular to periplasm (INVtex)
   Indinavir [extracellular space] <=> Indinavir [periplasm]

684. Isethionic acid diffusion extracellular to periplasm (ISETACtex)
   Isethionic acid [extracellular space] <=> Isethionic acid [periplasm]

685. isethionate transport via ABC system, periplasmatic (ISETACabcpp)
   ATP [cytosol] + H2O [cytosol] + Isethionic acid [periplasm] => ADP [cytosol] + H+ [cytosol] + Isethionic acid [cytosol] + phosphate [cytosol]

686. Isoniazid diffusion extracellular to periplasm (ISNZDtex)
   Isoniazid [extracellular space] <=> Isoniazid [periplasm]

687. Isoniazid permease, periplasmatic (ISNZDppp)
   Isoniazid [periplasm] <=> Isoniazid [cytosol]

688. Isosorbide 5-Mononitrate 2-Beta-D-Glucuronide diffusion extracellular to periplasm (ISOSORBIDE_5MN_GLCtex)
   Isosorbide 5-Mononitrate 2-Beta-D-Glucuronide [extracellular space] <=> Isosorbide 5-Mononitrate 2-Beta-D-Glucuronide [periplasm]

689. Glucuronate transport in via proton symport Isosorbide 5-Mononitrate 2-Beta-D-Glucuronide, periplasmatic (ISOSORBIDE_5MN_GLCt2pp)
   H+ [periplasm] + Isosorbide 5-Mononitrate 2-Beta-D-Glucuronide [periplasm] => H+ [cytosol] + Isosorbide 5-Mononitrate 2-Beta-D-Glucuronide [cytosol]

690. beta-glucuronidase reaction product export Isosorbide 5-Mononitrate, periplasmatic (ISOSORBIDE_5MNtepp)
   Isosorbide 5-Mononitrate [cytosol] => Isosorbide 5-Mononitrate [periplasm]

691. Isosorbide 5-Mononitrate  diffusion extracellular to periplasm (ISOSORBIDE_5MNtex)
   Isosorbide 5-Mononitrate [extracellular space] <=> Isosorbide 5-Mononitrate [periplasm]

692. Ketoprofen Glucuronide diffusion extracellular to periplasm (KPROFEN_GLCtex)
   Ketoprofen Glucuronide [extracellular space] <=> Ketoprofen Glucuronide [periplasm]

693. Glucuronate transport in via proton symport Ketoprofen Glucuronide, periplasmatic (KPROFEN_GLCt2pp)
   H+ [periplasm] + Ketoprofen Glucuronide [periplasm] => H+ [cytosol] + Ketoprofen Glucuronide [cytosol]

694. beta-glucuronidase reaction product export Ketoprofen (2-(3-Benzoylphenyl)Propionic Acid), periplasmatic (KPROFENtepp)
   Ketoprofen (2-(3-Benzoylphenyl)Propionic Acid) [cytosol] => Ketoprofen (2-(3-Benzoylphenyl)Propionic Acid) [periplasm]

695. Ketoprofen (2-(3-Benzoylphenyl)Propionic Acid) diffusion extracellular to periplasm (KPROFENtex)
   Ketoprofen (2-(3-Benzoylphenyl)Propionic Acid) [extracellular space] <=> Ketoprofen (2-(3-Benzoylphenyl)Propionic Acid) [periplasm]

696. potassium diffusion extracellular to periplasm (Ktex)
   potassium [extracellular space] <=> potassium [periplasm]

697. potassium transport via uniport reversible (facilitated diffusion), periplasmatic (Kt1rpp)
   potassium [periplasm] <=> potassium [cytosol]

698. potassium proton antiporter irreversible, periplasmatic (Kt3pp)
   H+ [periplasm] + potassium [cytosol] => H+ [cytosol] + potassium [periplasm]

699. Lactulose diffusion extracellular to periplasm (LACTLtex)
   Lactulose [extracellular space] <=> Lactulose [periplasm]

700. Lactulose transport via proton symport, periplasmatic (LACTLtpp)
   H+ [periplasm] + Lactulose [periplasm] <=> H+ [cytosol] + Lactulose [cytosol]

701. D-lactate diffusion extracellular to periplasm (LAC_Dtex)
   D-lactate [extracellular space] <=> D-lactate [periplasm]

702. D-Lactate Transport via Proton Symport, periplasmatic (D_LACt2pp)
   H+ [periplasm] + D-lactate [periplasm] <=> H+ [cytosol] + D-lactate [cytosol]

703. L-lactate diffusion extracellular to periplasm (LAC_Ltex)
   L-lactate [extracellular space] <=> L-lactate [periplasm]

704. L-Lactate Reversible Transport via Proton Symport, periplasmatic (L_LACt2rpp)
   H+ [periplasm] + L-lactate [periplasm] <=> H+ [cytosol] + L-lactate [cytosol]

705. Lactose diffusion extracellular to periplasm (LCTStex)
   Lactose [extracellular space] <=> Lactose [periplasm]

706. lactose transport via ABC system (import), periplasmatic (LCTSabcpp)
   ATP [cytosol] + H2O [cytosol] + Lactose [periplasm] => ADP [cytosol] + H+ [cytosol] + Lactose [cytosol] + phosphate [cytosol]

707. Lactose transport via proton symport, periplasmatic (LCTStpp)
   H+ [periplasm] + Lactose [periplasm] <=> H+ [cytosol] + Lactose [cytosol]

708. L-cysteate(1-) diffusion extracellular to periplasm (LCYSTtex)
   L-cysteate(1-) [extracellular space] <=> L-cysteate(1-) [periplasm]

709. L-cysteate transport via ABC system, periplasmatic (LCYSTabcpp)
   L-cysteate(1-) [periplasm] + ATP [cytosol] + H2O [cytosol] => L-cysteate(1-) [cytosol] + ADP [cytosol] + H+ [cytosol] + phosphate [cytosol]

710. L-leucine diffusion extracellular to periplasm (LEU_Ltex)
   L-leucine [extracellular space] <=> L-leucine [periplasm]

711. L-leucine transport via ABC system, periplasmatic (LEUabcpp)
   ATP [cytosol] + H2O [cytosol] + L-leucine [periplasm] => ADP [cytosol] + H+ [cytosol] + L-leucine [cytosol] + phosphate [cytosol]

712. L-leucine reversible transport via proton symport, periplasmatic (LEUt2rpp)
   H+ [periplasm] + L-leucine [periplasm] <=> H+ [cytosol] + L-leucine [cytosol]

713. Transport of L-Leucine via Sodium Symport, periplasmatic (LEUt4pp)
   L-leucine [periplasm] + Sodium [periplasm] => L-leucine [cytosol] + Sodium [cytosol]

714. beta-glucuronidase reaction product export Losartan-E3174/ losartan-M6, periplasmatic (LST4EXPtepp)
   Losartan-E3174/ losartan-M6 [cytosol] => Losartan-E3174/ losartan-M6 [periplasm]

715. Losartan-E3174/ losartan-M6 diffusion extracellular to periplasm (LST4EXPtex)
   Losartan-E3174/ losartan-M6 [extracellular space] <=> Losartan-E3174/ losartan-M6 [periplasm]

716. Losartan-N1-glucuronide diffusion extracellular to periplasm (LSTN1GLUCtex)
   Losartan-N1-glucuronide [extracellular space] <=> Losartan-N1-glucuronide [periplasm]

717. Glucuronate transport in via proton symport Losartan-N1-glucuronide, periplasmatic (LSTN1GLUCt2pp)
   H+ [periplasm] + Losartan-N1-glucuronide [periplasm] => H+ [cytosol] + Losartan-N1-glucuronide [cytosol]

718. Losartan-M4 (glucuronide derivative) diffusion extracellular to periplasm (LSTNM4tex)
   Losartan-M4 (glucuronide derivative) [extracellular space] <=> Losartan-M4 (glucuronide derivative) [periplasm]

719. Glucuronate transport in via proton symport Losartan-M4 (glucuronide derivative), periplasmatic (LSTNM4t2pp)
   H+ [periplasm] + Losartan-M4 (glucuronide derivative) [periplasm] => H+ [cytosol] + Losartan-M4 (glucuronide derivative) [cytosol]

720. Losartan-N2-glucuronide / Losartan-M7 diffusion extracellular to periplasm (LSTNM7tex)
   Losartan-N2-glucuronide / Losartan-M7 [extracellular space] <=> Losartan-N2-glucuronide / Losartan-M7 [periplasm]

721. Glucuronate transport in via proton symport Losartan-N2-glucuronide / Losartan-M7, periplasmatic (LSTNM7t2pp)
   H+ [periplasm] + Losartan-N2-glucuronide / Losartan-M7 [periplasm] => H+ [cytosol] + Losartan-N2-glucuronide / Losartan-M7 [cytosol]

722. beta-glucuronidase reaction product export Losartan, periplasmatic (LSTNtepp)
   Losartan [cytosol] => Losartan [periplasm]

723. Losartan diffusion extracellular to periplasm (LSTNtex)
   Losartan [extracellular space] <=> Losartan [periplasm]

724. Glycodeoxycholic Acid diffusion extracellular to periplasm (M01989tex)
   Glycodeoxycholic Acid [extracellular space] <=> Glycodeoxycholic Acid [periplasm]

725. Maltohexaose diffusion extracellular to periplasm (MALTHXtex)
   Maltohexaose [extracellular space] <=> Maltohexaose [periplasm]

726. maltohexaose transport via ABC system, periplasmatic (MALTHXabcpp)
   ATP [cytosol] + H2O [cytosol] + Maltohexaose [periplasm] => ADP [cytosol] + H+ [cytosol] + Maltohexaose [cytosol] + phosphate [cytosol]

727. maltotriose diffusion extracellular to periplasm (MALTTRtex)
   maltotriose [extracellular space] <=> maltotriose [periplasm]

728. Maltotriose transport via ABC system, periplasmatic (MALTTRabcpp), EC 3.6.3
   ATP [cytosol] + H2O [cytosol] + maltotriose [periplasm] => ADP [cytosol] + H+ [cytosol] + maltotriose [cytosol] + phosphate [cytosol]

729. Maltose diffusion extracellular to periplasm (MALTtex)
   Maltose [extracellular space] <=> Maltose [periplasm]

730. maltose transport via ABC system, periplasmatic (MALTabcpp), EC 3.6.3.19
   ATP [cytosol] + H2O [cytosol] + Maltose [periplasm] => ADP [cytosol] + H+ [cytosol] + Maltose [cytosol] + phosphate [cytosol]

731. maltose transport via PEP:Pyr PTS, periplasmatic (MALTptspp)
   Maltose [periplasm] + Phosphoenolpyruvate [cytosol] => Maltose 6-phosphate [cytosol] + Pyruvate [cytosol]

732. (S)-malate(2-) diffusion extracellular to periplasm (MAL_Ltex)
   L-malate [extracellular space] <=> L-malate [periplasm]

733. Malate transport via proton symport (2 H), periplasmatic (MALt2_2pp)
   2 H+ [periplasm] + L-malate [periplasm] => 2 H+ [cytosol] + L-malate [cytosol]

734. L-malate reversible transport via proton symport, periplasmatic (MALt2rpp)
   H+ [periplasm] + L-malate [periplasm] <=> H+ [cytosol] + L-malate [cytosol]

735. D-Mannose 6-phosphate diffusion extracellular to periplasm (MAN6Ptex)
   D-Mannose 6-phosphate [extracellular space] <=> D-Mannose 6-phosphate [periplasm]

736. Mannose-6-phosphate transport via phosphate antiport, periplasmatic (MAN6Pt6_2pp)
   D-Mannose 6-phosphate [periplasm] + 2 phosphate [cytosol] => D-Mannose 6-phosphate [cytosol] + 2 phosphate [periplasm]

737. mannotriose (beta-1,4) diffusion extracellular to periplasm (MANTRtex)
   mannotriose (beta-1,4) [extracellular space] <=> mannotriose (beta-1,4) [periplasm]

738. mannotriose transport via ABC transporter, periplasmatic (MANTRabcpp)
   ATP [cytosol] + H2O [cytosol] + mannotriose (beta-1,4) [periplasm] => ADP [cytosol] + H+ [cytosol] + mannotriose (beta-1,4) [cytosol] + phosphate [cytosol]

739. D-Mannose diffusion extracellular to periplasm (MANtex)
   D-Mannose [extracellular space] <=> D-Mannose [periplasm]

740. mannose transport via ABC transporter, periplasmatic (MANabcpp)
   ATP [cytosol] + H2O [cytosol] + D-Mannose [periplasm] => ADP [cytosol] + H+ [cytosol] + D-Mannose [cytosol] + phosphate [cytosol]

741. D-mannose transport via PEP:Pyr PTS, periplasmatic (MANptspp)
   D-Mannose [periplasm] + Phosphoenolpyruvate [cytosol] => D-Mannose 6-phosphate [cytosol] + Pyruvate [cytosol]

742. Midazolam-Glucuronide diffusion extracellular to periplasm (MDZGLCtex)
   Midazolam-Glucuronide [extracellular space] <=> Midazolam-Glucuronide [periplasm]

743. Glucuronate transport in via proton symport Midazolam-glucuronide, periplasmatic (MDZGLCt2pp)
   H+ [periplasm] + Midazolam-Glucuronide [periplasm] => H+ [cytosol] + Midazolam-Glucuronide [cytosol]

744. Midazolam Glucuronide diffusion extracellular to periplasm (MDZ_GLCtex)
   Midazolam Glucuronide [extracellular space] <=> Midazolam Glucuronide [periplasm]

745. Glucuronate transport in via proton symport Midazolam Glucuronide, periplasmatic (MDZ_GLCt2pp)
   H+ [periplasm] + Midazolam Glucuronide [periplasm] => H+ [cytosol] + Midazolam Glucuronide [cytosol]

746. beta-glucuronidase reaction product export Midazolam, periplasmatic (MDZtepp)
   Midazolam [cytosol] => Midazolam [periplasm]

747. Midazolam diffusion extracellular to periplasm (MDZtex)
   Midazolam [extracellular space] <=> Midazolam [periplasm]

748. Melibiose diffusion extracellular to periplasm (MELIBtex)
   Melibiose [extracellular space] <=> Melibiose [periplasm]

749. Melibiose transport in via symport, reversible, periplasmatic (MELIBt2rpp)
   H+ [periplasm] + Melibiose [periplasm] <=> H+ [cytosol] + Melibiose [cytosol]

750. methanol diffusion extracellular to periplasm (MEOHtex)
   methanol [extracellular space] <=> methanol [periplasm]

751. Methanol Diffusion, periplasmatic (MEOHt2pp)
   methanol [periplasm] <=> methanol [cytosol]

752. L-methionyl-L-alanine diffusion extracellular to periplasm (METALAtex)
   L-methionyl-L-alanine [extracellular space] <=> L-methionyl-L-alanine [periplasm]

753. L-methionyl-L-alanine transport via ABC system, periplasmatic (METALAabcpp)
   ATP [cytosol] + H2O [cytosol] + L-methionyl-L-alanine [periplasm] => ADP [cytosol] + H+ [cytosol] + L-methionyl-L-alanine [cytosol] + phosphate [cytosol]

754. L-methionine-R-sulfoxide diffusion extracellular to periplasm (METSOX_R_Ltex)
   L-methionine-R-sulfoxide [extracellular space] <=> L-methionine-R-sulfoxide [periplasm]

755. L-methionine R-oxide transport via ABC system, periplasmatic (METSOX2abcpp)
   ATP [cytosol] + H2O [cytosol] + L-methionine-R-sulfoxide [periplasm] => ADP [cytosol] + H+ [cytosol] + L-methionine-R-sulfoxide [cytosol] + phosphate [cytosol]

756. L-Methionine Sulfoxide diffusion extracellular to periplasm (METSOX_S_Ltex)
   L-Methionine Sulfoxide [extracellular space] <=> L-Methionine Sulfoxide [periplasm]

757. L-methionine S-oxide transport via ABC system, periplasmatic (METSOX1abcpp)
   ATP [cytosol] + H2O [cytosol] + L-Methionine Sulfoxide [periplasm] => ADP [cytosol] + H+ [cytosol] + L-Methionine Sulfoxide [cytosol] + phosphate [cytosol]

758. D-Methionine diffusion extracellular to periplasm (MET_Dtex)
   D-Methionine [extracellular space] <=> D-Methionine [periplasm]

759. D-methionine transport via ABC system, periplasmatic (METDabcpp)
   ATP [cytosol] + H2O [cytosol] + D-Methionine [periplasm] => ADP [cytosol] + H+ [cytosol] + D-Methionine [cytosol] + phosphate [cytosol]

760. L-methionine diffusion extracellular to periplasm (MET_Ltex)
   L-methionine [extracellular space] <=> L-methionine [periplasm]

761. magnesium diffusion extracellular to periplasm (MG2tex)
   magnesium [extracellular space] <=> magnesium [periplasm]

762. magnesium transport via ABC system, periplasmatic (MG2abcpp)
   ATP [cytosol] + H2O [cytosol] + magnesium [periplasm] => ADP [cytosol] + H+ [cytosol] + magnesium [cytosol] + phosphate [cytosol]

763. magnesium transport in/out via permease (no H+), periplasmatic (MGt5pp)
   magnesium [cytosol] <=> magnesium [periplasm]

764. Misonidazole Glucuronide diffusion extracellular to periplasm (MISO_GLCtex)
   Misonidazole Glucuronide [extracellular space] <=> Misonidazole Glucuronide [periplasm]

765. Glucuronate transport in via proton symport Misonidazole Glucuronide, periplasmatic (MISO_GLCt2pp)
   H+ [periplasm] + Misonidazole Glucuronide [periplasm] => H+ [cytosol] + Misonidazole Glucuronide [cytosol]

766. beta-glucuronidase reaction product export Misonidazole, periplasmatic (MISOtepp)
   Misonidazole [cytosol] => Misonidazole [periplasm]

767. Misonidazole diffusion extracellular to periplasm (MISOtex)
   Misonidazole [extracellular space] <=> Misonidazole [periplasm]

768. Menaquinone Secretion/ Uptake (Menaquinone 8), periplasmatic (MK8tpp)
   Menaquinone 8 [cytosol] <=> Menaquinone 8 [periplasm]

769. Menaquinone 8 diffusion extracellular to periplasm (MQN8tex)
   Menaquinone 8 [extracellular space] <=> Menaquinone 8 [periplasm]

770. Mn2+ diffusion extracellular to periplasm (MN2tex)
   Mn2+ [extracellular space] <=> Mn2+ [periplasm]

771. manganese transport in via proton symport, periplasmatic (MNt2pp)
   H+ [periplasm] + Mn2+ [periplasm] => H+ [cytosol] + Mn2+ [cytosol]

772. D-Mannitol diffusion extracellular to periplasm (MNLtex)
   D-Mannitol [extracellular space] <=> D-Mannitol [periplasm]

773. mannitol transport via PEP:Pyr PTS, periplasmatic (MNLptspp)
   D-Mannitol [periplasm] + Phosphoenolpyruvate [cytosol] => D-Mannitol 1-phosphate [cytosol] + Pyruvate [cytosol]

774. 3-(n-Morpholino)Propanesulfonic Acid diffusion extracellular to periplasm (MOPStex)
   3-(n-Morpholino)Propanesulfonic Acid [extracellular space] <=> 3-(n-Morpholino)Propanesulfonic Acid [periplasm]